One subsystem of 749219.3 (emmamglass/PATHGENN), a genome-scale metabolic model of Moraxella catarrhalis RH4: 13 reactions and 8 genes.
The model file names no subsystems; reactions are grouped by the subsystem or pathway that their identifiers have in BiGG, VMH, KEGG or MetaCyc, so a group may be only a fragment of its pathway.
Identifiers like mct:MCR_1203 are KEGG genes, often of other species, which seem to stand in for this genome's matching genes.

1. O-Phospho-4-hydroxy-L-threonine:2-oxoglutarate aminotransferase, EC 2.6.1.52
   4-(Phosphonooxy)-threonine + 2-Oxoglutarate ⇌ 2-Oxo-3-hydroxy-4-phosphobutanoate + L-Glutamate  (cytosol)
   Genes: mct:MCR_1203

2. 4-phospho-D-erythronate:NAD+ 2-oxidoreductase, EC 1.1.1.290
   4-Phosphoerythronate + NAD ⇌ 2-Oxo-3-hydroxy-4-phosphobutanoate + NADH + H+  (cytosol)
   Genes: mct:MCR_0409

3. NAD-dependent threonine 4-phosphate dehydrogenase, EC 1.1.1.262
   NAD + 4-(Phosphonooxy)-threonine ⇌ 2-Amino-3-oxo-4-phosphonooxybutyrate + NADH + H+  (cytosol)
   Genes: mct:MCR_1033

4. rxn05116
   H+ + 2-Amino-3-oxo-4-phosphonooxybutyrate → 3-Amino-2-oxopropyl phosphate + CO2  (cytosol)
   Genes: mct:MCR_1033

5. pyridoxine 5'-phosphate synthase, EC 2.6.99.2
   3-Amino-2-oxopropyl phosphate + 1-deoxy-D-xylulose5-phosphate → Pyridoxine phosphate + 2 H2O + Phosphate + H+  (cytosol)
   Genes: mct:MCR_1699 or dpr:Despr_1292

6. 2.7.1.35 (Plastidal), EC 2.7.1.-
   Pyridoxol + ATP ⇌ ADP + H+ + Pyridoxine phosphate  (cytosol)
   Genes: rsk:RSKD131_0231

7. 1.4.3.5 (Plastidal)
   O2 + Pyridoxine phosphate → Pyridoxal phosphate + H2O2  (cytosol)
   Genes: mct:MCR_0701

8. Rxnbwi-11.D, EC 2.7.1.35
   Pyridoxal + ATP ⇌ Pyridoxal phosphate + ADP + H+  (cytosol)
   Genes: rsk:RSKD131_0231

9. O-Phospho-4-hydroxy-L-threonine phospho-lyase (adding water), EC 4.2.3.1
   H2O + 4-(Phosphonooxy)-threonine → 4-Hydroxy-L-threonine + Phosphate  (cytosol)
   Genes: mct:MCR_1894

10. 2.7.1.35 (Plastidal)
   PM + ATP ⇌ Pyridoxamine phosphate + ADP + H+  (cytosol)
   Genes: rsk:RSKD131_0231

11. 1.4.3.5 (Plastidal)
   H2O + O2 + Pyridoxamine phosphate → NH3 + Pyridoxal phosphate + H2O2  (cytosol)
   Genes: mct:MCR_0701

12. Pyridoxine:oxygen oxidoreductase (deaminating), EC 1.1.3.12, 1.4.3.5
   O2 + Pyridoxol → H2O2 + Pyridoxal  (cytosol)
   Genes: mct:MCR_0701

13. Pyridoxamine:oxygen oxidoreductase (deaminating), EC 1.4.3.5
   PM + H2O + O2 → NH3 + H2O2 + Pyridoxal  (cytosol)
   Genes: mct:MCR_0701

Subsystem: Vitamin B6 metabolism